Alanine and Aspartate Metabolism in an organism or community that the file does not name
Subsystem of SRR9220324.asm1 (Gibbons-Lab/2021_microbiome_course_data), a genome-scale metabolic model of an organism or community that the file does not name. It holds 5 reactions and 11 genes.
The model file names no subsystems; reactions are grouped by the subsystem or pathway that their identifiers have in BiGG, VMH, KEGG or MetaCyc, so a group may be only a fragment of its pathway.

reaction | equation | compartment | EC | gene rule | PMID
ALAR: Alanine racemase | L-Alanine <-> D-Alanine | cytosol | 5.1.1.1 | k141_174_41 or k141_240_23 | -
ALATA_L: L-alanine transaminase | 2-Oxoglutarate + L-Alanine <-> L-Glutamate + Pyruvate | cytosol | 2.6.1.2 | k141_243_32 or k141_263_173 | -
ASPTA: Aspartate transaminase | 2-Oxoglutarate + L-Aspartate <-> L-Glutamate + Oxaloacetate | cytosol | 2.6.1.1 | k141_240_38 or k141_243_32 or k141_245_256 or k141_245_305 or k141_263_173 or k141_58_9 | -
ASNN: L-asparaginase | L-Asparagine + H2O -> L-Aspartate + Ammonium | cytosol | 3.5.1.1, 3.5.1.38, 3.5.5.4 | k141_245_77 or k141_263_83 or k141_88_45 | -
ASNS1: Asparagine synthase (glutamine-hydrolysing) | L-Aspartate + ATP + L-Glutamine + H2O -> AMP + L-Asparagine + L-Glutamate + H+ + Diphosphate | cytosol | 6.3.5.4 | k141_263_83 | -